Reactions with no subsystem in Bacillus amyloliquefaciens subsp. amyloliquefaciens DC-12
Subsystem of AGORA 1.03 Bacillus amyloliquefaciens subsp. amyloliquefaciens DC-12, a genome-scale metabolic model of Bacillus amyloliquefaciens subsp. amyloliquefaciens DC-12. It holds 17 reactions and 27 genes.

- ADP [cytosol] + 4 H+ [extracellular space] + phosphate [cytosol] => ATP [cytosol] + H2O [cytosol] + 3 H+ [cytosol]. ATP synthase (four protons for one ATP), encoded by g.207940.CDS.2526 and g.207940.CDS.1951 and unknown gene and g.207940.CDS.2880 and g.207940.CDS.2515 and g.207940.CDS.2350 and g.207940.CDS.2257 and g.207940.CDS.2682 and g.207940.CDS.2778.
- 2 H+ [cytosol] + 0.5 O2 [cytosol] + Ubiquinol-8 [cytosol] => H2O [cytosol] + 2 H+ [extracellular space] + Ubiquinone-8 [cytosol]. cytochrome oxidase bd (ubiquinol-8: 2 protons), encoded by ((g.207940.CDS.2284 or g.207940.CDS.2221) and (g.207940.CDS.2714 or g.207940.CDS.2177)) or (g.207940.CDS.2256 and unknown genes and g.207940.CDS.2830 and unknown gene and g.207940.CDS.2532 and unknown gene).
- 4 H+ [cytosol] + Menaquinol 7 [cytosol] + 0.5 O2 [cytosol] => H2O [cytosol] + 4 H+ [extracellular space] + Menaquinone 7 [cytosol]. menaquinol oxidase (7:2 protons), encoded by g.207940.CDS.2856 and g.207940.CDS.2455 and g.207940.CDS.2744 and g.207940.CDS.2796.
- Reduced FMN + Isethionic acid + O2 => FMN + glycolaldehyde + H2O + H+ + Sulfite in the cytosol. FMNH2-dependent monooxygenase (EC 1.14.14.5), encoded by g.207940.CDS.442.
- Reduced FMN + methanesulfonate + O2 => formaldehyde + FMN + H2O + H+ + Sulfite in the cytosol. FMNH2-dependent monooxygenase (methanesulfonate) (EC 1.14.14.34, 1.14.14.5, 1.14.14.), encoded by g.207940.CDS.442.
- ethanesulfonate + Reduced FMN + O2 => acetaldehyde + FMN + H2O + H+ + Sulfite in the cytosol. FMNH2-dependent monooxygenase (ethanesulfonate), encoded by g.207940.CDS.442.
- butanesulfonate + Reduced FMN + O2 => Butanal + FMN + H2O + H+ + Sulfite in the cytosol. FMNH2-dependent monooxygenase (butanesulfonate) (EC 1.14.14.5), encoded by g.207940.CDS.442.
- Reduced FMN + hexanesulfonate + O2 => FMN + H2O + H+ + hexanal + Sulfite in the cytosol. FMN-dependent monooxygenase (hexanesulfonate), encoded by g.207940.CDS.442.
- Reduced FMN + O2 + sulfoacetate => FMN + glyoxylate + H2O + H+ + Sulfite in the cytosol. FMNH2-dependent monooxygenase (sulfoacetate), encoded by g.207940.CDS.442.
- Hydrogen [cytosol] + 2 H+ [cytosol] + Ubiquinone-8 [cytosol] => 2 H+ [extracellular space] + Ubiquinol-8 [cytosol]. hydrogenase (ubiquinone-8: 2 protons), encoded by unknown genes and (g.207940.CDS.2221 or g.207940.CDS.2284) and unknown gene.
- H+ + NADH + Ubiquinone-8 => NAD+ + Ubiquinol-8 in the cytosol. NADH dehydrogenase (ubiquinone-8 ), encoded by g.207940.CDS.4089 or g.207940.CDS.587 or g.207940.CDS.4002.
- 2-Demethylmenaquinone 8 + H+ + NADH => 2-Demethylmenaquinol 8 + NAD+ in the cytosol. NADH dehydrogenase (demethylmenaquinone-8 & 0 protons), encoded by g.207940.CDS.4089 or g.207940.CDS.587 or g.207940.CDS.4002.
- 5 H+ + 3 NADH + Nitrite => 2 H2O + 3 NAD+ + Ammonium in the cytosol. nitrite Reductase (NADH) (EC 1.7.1.15, 1.7.1.4), encoded by g.207940.CDS.3335 and (g.207940.CDS.3331 or g.207940.CDS.2986) and g.207940.CDS.3097.
- 5 H+ + 3 NADPH + Nitrite => 2 H2O + 3 NADP+ + Ammonium in the cytosol. Nitrite reductase (NADP) (EC 1.7.1.4), encoded by (g.207940.CDS.3331 or g.207940.CDS.2986) or g.207940.CDS.3097.
- 2 H+ [cytosol] + Menaquinol 8 [cytosol] + 0.5 O2 [cytosol] => H2O [cytosol] + 2 H+ [extracellular space] + Menaquinone 8 [cytosol]. cytochrome oxidase bd (menaquinol-8: 2 protons), encoded by (g.207940.CDS.2221 or g.207940.CDS.2284) or (g.207940.CDS.2177 or g.207940.CDS.2714) or g.207940.CDS.2256.
- H+ + Menaquinone 8 + NADH => Menaquinol 8 + NAD+ in the cytosol. NADH dehydrogenase (menaquinone-8 & 0 protons), encoded by g.207940.CDS.4002 or g.207940.CDS.587 or g.207940.CDS.4089.
- 0.0079397 10-Formyltetrahydrofolate + 0.0079397 2-Demethylmenaquinone 8 + 0.0079397 5-Methyltetrahydrofolate + 0.0079397 acyl carrier protein + 0.0018061 Peptidoglycan polymer (n subunits) + 0.0079397 Adenosylcobalamin + 0.0018061 Anteisoheptadecanoyllipoteichoic acid (n=24), linked, unsubstituted + 0.0018061 Anteisoheptadecanoyllipoteichoic acid (n=24), linked, N-acetyl-D-glucosamine + 0.0018061 Anteisoheptadecanoyllipoteichoic acid (n=24), linked, D-alanine substituted + 0.0018061 Anteisoheptadecanoyllipoteichoic acid (n=24), linked, glucose substituted + 0.26756 L-alanine + 0.0079397 S-Adenosyl-L-methionine + 0.1934 L-argininium(1+) + 0.14833 L-asparagine + 0.14833 L-aspartate(1-) + 41.2914 ATP + 0.0079397 calcium(2+) + 0.0079397 Chloride + 0.0085871 cardiolipin (tetraoctadecanoyl, n-C18:0) + 0.0085871 cardiolipin (14-methyl-hexadecanoyl, anteiso-C17) + 0.0085871 cardiolipin (15-methyl-hexadecanoyl, iso-C17) + 0.0079397 CoA + 0.0079397 Co2+ + 0.026124 CTP + 0.0079397 Cu2+ + 0.056954 L-cysteine + 0.014491 dATP + 0.012383 dCTP + 0.012383 dGTP + DNA replication + 0.014491 dTTP + 0.0079397 FAD + 0.0079397 Fe2+ + 0.0079397 Fe3+ + 0.26101 L-glutamine + 0.26101 L-glutamate(1-) + 0.40933 Glycine + 0.0018061 glycerol teichoic acid (n=45), linked, unsubstituted + 0.0018061 glycerol teichoic acid (n=45), linked, D-ala substituted + 0.0018061 glycerol teichoic acid (n=45), linked, glucose substituted + 0.0079397 Reduced glutathione + 0.042403 GTP + 41.257 H+ + 0.081948 L-histidine + 0.0018061 Isoheptadecanoyllipoteichoic acid (n=24), linked, unsubstituted + 0.0018061 Isoheptadecanoyllipoteichoic acid (n=24), linked, N-acetyl-D-glucosamine + 0.0018061 Isoheptadecanoyllipoteichoic acid (n=24), linked, D-alanine substituted + 0.0018061 Isoheptadecanoyllipoteichoic acid (n=24), linked, glucose substituted + 0.27043 L-isoleucine + 0.0079397 potassium + 0.34746 L-leucine + 0.3237 L-lysinium(1+) + 0.1135 L-methionine + 0.0079397 magnesium + 0.0079397 Mn2+ + 0.0079397 Menaquinone 8 + 0.0079397 NAD+ + 0.0079397 NADP+ + 0.0085871 phosphatidylethanolamine (dioctadecanoyl, n-C18:0) + 0.0085871 Phosphatidylethanolamine (14-methyl-hexadecanoyl, anteiso-C17) + 0.0085871 Phosphatidylethanolamine (15-methyl-hexadecanoyl, iso-C17) + 0.0085871 Phosphatidylglycerol (dioctadecanoyl, n-C18:0) + 0.0085871 Phosphatidylglycerol (14-methyl-hexadecanoyl, anteiso-C17) + 0.0085871 Phosphatidylglycerol (15-methyl-hexadecanoyl, iso-C17) + 0.17619 L-phenylalanine + 0.0079397 Protoheme + 0.16103 L-proline + Protein biosynthesis + 0.0079397 Putrescine + 0.0079397 Pyridoxal 5-phosphate + 0.0079397 Ubiquinone-8 + 0.0079397 Riboflavin + RNA transcription + 0.21675 L-serine + 0.0079397 Siroheme + 0.0079397 sulfate + 0.0079397 Spermidine + 0.0018061 Stearoyllipoteichoic acid (n=24), linked, unsubstituted + 0.0018061 Stearoyllipoteichoic acid (n=24), linked, N-acetyl-D-glucosamine + 0.0018061 Stearoyllipoteichoic acid (n=24), linked, D-alanine substituted + 0.0018061 Stearoyllipoteichoic acid (n=24), linked, glucose substituted + 0.0018061 minor teichoic acid (acetylgalactosamine glucose phosphate, n=30) + 0.0079397 5,6,7,8-Tetrahydrofolate + 0.0079397 Thiamine diphosphate + 0.18684 L-threonine + 0.054496 L-tryptophan + 0.11104 L-tyrosine + 0.0018061 Undecaprenyl diphosphate + 0.028225 UTP + 0.30772 L-valine + 0.0079397 Zinc => 0.0072242 Peptidoglycan polymer (n-1 subunits) + 41.257 ADP + 0.0079397 apoprotein + Produced biomass + 0.0079397 Cobinamide + 0.0079397 5,6-Dimethylbenzimidazole + 45.354 H2O + 41.2491 phosphate + 0.1849 Diphosphate in the cytosol. biomass186, no gene assigned.